vancomycin resistance II in an organism or community that the file does not name
Subsystem of GCA_001077535.2 (dienerlab/2026_strain_course), a genome-scale metabolic model of an organism or community that the file does not name. It holds 6 reactions and 12 genes.

- L-Glutamine <=> D-Glutamine in the cytosol. glutamine racemase (EC 5.1.1.10, 5.1.1.1), encoded by CP011968_1_1571 or CP011968_1_1866 or CP011968_1_1967 or CP011968_1_2205 or CP011968_1_2657 or CP011968_1_2695 or CP011968_1_2929 or CP011968_1_3361 or CP011968_1_3386 or CP011968_1_3504 or CP011968_1_497 or CP011968_1_506.
- L-Serine <=> D-Serine in the cytosol. serine racemase (EC 5.1.1.10, 5.1.1.1), encoded by CP011968_1_1571 or CP011968_1_1866 or CP011968_1_1967 or CP011968_1_2205 or CP011968_1_2657 or CP011968_1_2695 or CP011968_1_2929 or CP011968_1_3361 or CP011968_1_3386 or CP011968_1_3504 or CP011968_1_497 or CP011968_1_506.
- Ornithine <=> D-Ornithine in the cytosol. ornithine racemase (EC 5.1.1.10, 5.1.1.1), encoded by CP011968_1_1571 or CP011968_1_1866 or CP011968_1_1967 or CP011968_1_2205 or CP011968_1_2657 or CP011968_1_2695 or CP011968_1_2929 or CP011968_1_3361 or CP011968_1_3386 or CP011968_1_3504 or CP011968_1_497 or CP011968_1_506.
- L-Cysteine <=> D-Cysteine in the cytosol. 2-Amino-3-mercaptopropionic acid racemase (EC 5.1.1.10, 5.1.1.1), encoded by CP011968_1_1571 or CP011968_1_1866 or CP011968_1_1967 or CP011968_1_2205 or CP011968_1_2657 or CP011968_1_2695 or CP011968_1_2929 or CP011968_1_3361 or CP011968_1_3386 or CP011968_1_3504 or CP011968_1_497 or CP011968_1_506.
- L-Amino acid <=> D-Amino acid in the cytosol. amino-acid racemase (EC 5.1.1.10, 5.1.1.1), encoded by CP011968_1_1571 or CP011968_1_1866 or CP011968_1_1967 or CP011968_1_2205 or CP011968_1_2657 or CP011968_1_2695 or CP011968_1_2929 or CP011968_1_3361 or CP011968_1_3386 or CP011968_1_3504 or CP011968_1_497 or CP011968_1_506.
- H2O + Ala-Ala => 2 D-Alanine in the cytosol. D-Ala-D-Ala dipeptidase (EC 3.4.13.22), no gene assigned.